Triacylglycerol Degradation TG(22:0/16:0/18:2(9Z,12Z)) (SMP0013911, PW014775)

Organism: Arabidopsis thaliana
Category: Metabolic

Description
In higher plants, the primary seed storage reserve is triacylglycerol rather than carbohydrates. Thus, triacylglycerol degradation is an important pathway from which plants obtain energy for growth. First, triacylglycerol lipase, an enzyme localized to the oil body (storage vacuole) membrane, catalyzes the conversion of a triglyceride into a 1,2-diglyceride. Second, the predicted enzyme diglyceride lipase (coloured orange in the image) is theorized to catalyze the conversion of a 1,2-diglyceride iinto a 2-acylglycerol. Third, a 2-acylglycerol is spontaneously converted into a 1-monoglyceride. Fourth, acylhydrolase catalyzes the conversion of a 1-monoglyceride into glycerol. Fifth, glycerol kinase catalyzes the conversion of glycerol into glycerol 3-phosphate. Sixth, glycerol-3-phosphate dehydrogenase (coloured dark green in the image), localized to the mitochondrial inner membrane, catalyzes the conversion of glycerol 3-phosphate into glycerone phosphate.

Proteins
glycerol kinase (NHO1, Q9M8L4); acylhydrolase (DSEL, O49523); glycerol 3-phosphate transporter (?, Z0Z000); glycerol-3-phosphate dehydrogenase (SDP6, Q9SS48); diglyceride lipase (?, Z0Z000); triacylglycerol lipase (SDP1, Q9LZA6)

Metabolites
Adenosine diphosphate; Adenosine triphosphate; Behenic acid; DG(22:0/16:0/0:0); Glycerol; Glycerol 3-phosphate; Glycerone phosphate; Hydrogen Ion; Linoleic acid; MG(0:0/16:0/0:0); MG(16:0/0:0/0:0); Palmitic acid; TG(22:0/16:0/18:2(9Z,12Z)); Water; an electron-transfer quinone; electron-transfer quinol

Steps
1. Water + TG(22:0/16:0/18:2(9Z,12Z)) => DG(22:0/16:0/0:0) + Linoleic acid + Hydrogen Ion; enzyme: triacylglycerol lipase (SDP1); EC 3.1.1.3
2. Water + DG(22:0/16:0/0:0) => Hydrogen Ion + Behenic acid + MG(0:0/16:0/0:0); enzyme: diglyceride lipase (?); EC 3.1.1.34/3.1.1.79
3. MG(0:0/16:0/0:0) => MG(16:0/0:0/0:0); spontaneous
4. Water + MG(16:0/0:0/0:0) => Glycerol + Palmitic acid + Hydrogen Ion; enzyme: acylhydrolase (DSEL); EC 3.1.1.23
5. Glycerol + Adenosine triphosphate <=> Adenosine diphosphate + Hydrogen Ion + Glycerol 3-phosphate; enzyme: glycerol kinase (NHO1); EC 2.7.1.30
6. Transport: Glycerol 3-phosphate [Cytosol] => Glycerol 3-phosphate [Mitochondrial Inner Membrane]; transporter: glycerol 3-phosphate transporter (?)
7. Glycerol 3-phosphate + an electron-transfer quinone => Glycerone phosphate + electron-transfer quinol; enzyme: glycerol-3-phosphate dehydrogenase (SDP6); EC 1.1.5.3

Linked pathways
diacylglycerol and triacylglycerol biosynthesis via TG(22:0/16:0/18:2(9Z,12Z))

References
PMID 22303259, PMID 21477884, PMID 14756771, PMID 12586344